One subsystem of bin77.mdl (vicru93/Community-scale-metabolic-modelling-in-AD), a genome-scale metabolic model of an organism or community that the file does not name: 17 reactions and 29 genes.
The model file names no subsystems; reactions are grouped by the subsystem or pathway that their identifiers have in BiGG, VMH, KEGG or MetaCyc, so a group may be only a fragment of its pathway.

1. ATP:L-aspartate 4-phosphotransferase, EC 2.7.2.4
   ATP + L-Aspartate <=> ADP + 4-Phospho-L-aspartate  (cytosol)
   Genes: bin77.fa_assembly.RAST.CDS.1384_mRNA and bin77.fa_assembly.RAST.CDS.1384

2. L-Aspartate-4-semialdehyde:NADP+ oxidoreductase (phosphorylating), EC 1.2.1.11
   NADPH + H+ + 4-Phospho-L-aspartate => NADP + Phosphate + L-Aspartate4-semialdehyde  (cytosol)

3. L-Homoserine:NAD+ oxidoreductase, EC 1.1.1.3
   NAD + L-Homoserine <=> NADH + H+ + L-Aspartate4-semialdehyde  (cytosol)
   Genes: bin77.fa_assembly.RAST.CDS.204_mRNA and bin77.fa_assembly.RAST.CDS.204

4. L-Homoserine:NADP+ oxidoreductase, EC 1.1.1.3
   NADP + L-Homoserine <=> NADPH + H+ + L-Aspartate4-semialdehyde  (cytosol)
   Genes: bin77.fa_assembly.RAST.CDS.204_mRNA and bin77.fa_assembly.RAST.CDS.204

5. Sarcosine:oxygen oxidoreductase (demethylating), EC 1.5.3.1
   H2O + O2 + Sarcosine => H2O2 + Glycine + Formaldehyde  (cytosol)
   Genes: bin77.fa_assembly.RAST.CDS.1360_mRNA and bin77.fa_assembly.RAST.CDS.1360

6. 5,10-Methylenetetrahydrofolate:glycine hydroxymethyltransferase, EC 2.1.2.1
   H2O + Glycine + 5-10-Methylenetetrahydrofolate <=> L-Serine + Tetrahydrofolate  (cytosol)
   Genes: bin77.fa_assembly.RAST.CDS.648_mRNA and bin77.fa_assembly.RAST.CDS.383_mRNA and bin77.fa_assembly.RAST.CDS.383 and bin77.fa_assembly.RAST.CDS.648

7. L-serine ammonia-lyase, EC 4.3.1.17, 4.3.1.19
   L-Serine => NH3 + Pyruvate  (cytosol)
   Genes: bin77.fa_assembly.RAST.CDS.1373 or bin77.fa_assembly.RAST.CDS.1238

8. L-Serine:glyoxylate aminotransferase, EC 2.6.1.45
   Glyoxalate + L-Serine <=> Glycine + Hydroxypyruvate  (cytosol)
   Genes: bin77.fa_assembly.RAST.CDS.522 and bin77.fa_assembly.RAST.CDS.522_mRNA

9. L-threonine acetaldehyde-lyase (glycine-forming), EC 4.1.2.5
   L-Threonine <=> Glycine + Acetaldehyde  (cytosol)
   Genes: bin77.fa_assembly.RAST.CDS.141 and bin77.fa_assembly.RAST.CDS.141_mRNA

10. L-Allothreonine acetaldehyde-lyase, EC 4.1.2.48, 4.1.2.5, 4.1.2.49
   L-Allothreonine <=> Glycine + Acetaldehyde  (cytosol)
   Genes: bin77.fa_assembly.RAST.CDS.141 and bin77.fa_assembly.RAST.CDS.141_mRNA

11. Acetyl-CoA:glycine C-acetyltransferase, EC 2.3.1.29
   Acetyl-CoA + Glycine => CoA + L-2-Amino-acetoacetate  (cytosol)
   Genes: bin77.fa_assembly.RAST.CDS.1224_mRNA and bin77.fa_assembly.RAST.CDS.1224

12. L-Threonine:NAD+ oxidoreductase, EC 1.1.1.103
   NAD + L-Threonine <=> NADH + H+ + L-2-Amino-acetoacetate  (cytosol)
   Genes: bin77.fa_assembly.RAST.CDS.1225

13. Succinyl-CoA:glycine C-succinyl-transferase(decarboxylating), EC 2.3.1.37
   Glycine + H+ + Succinyl-CoA => CoA + CO2 + 5-Aminolevulinate  (cytosol)

14. L-threonine ammonia-lyase (2-oxobutanoate-forming), EC 4.3.1.19
   L-Threonine => NH3 + 2-Oxobutyrate  (cytosol)
   Genes: bin77.fa_assembly.RAST.CDS.1373

15. 3-Phospho-D-glycerate:NAD+ 2-oxidoreductase, EC 1.1.1.95
   NAD + 3-Phosphoglycerate <=> NADH + H+ + 3-Phosphonooxypyruvate  (cytosol)
   Genes: bin77.fa_assembly.RAST.CDS.1824 and bin77.fa_assembly.RAST.CDS.184 and bin77.fa_assembly.RAST.CDS.1824_mRNA and bin77.fa_assembly.RAST.CDS.184_mRNA and bin77.fa_assembly.RAST.CDS.996 and bin77.fa_assembly.RAST.CDS.996_mRNA

16. D-serine ammonia-lyase, EC 4.3.1.18
   D-Serine => NH3 + Pyruvate  (cytosol)
   Genes: bin77.fa_assembly.RAST.CDS.1830 and bin77.fa_assembly.RAST.CDS.1830_mRNA

17. choline dehydrogenase, EC 1.1.1.1
   NAD + Choline <=> NADH + H+ + Betaine aldehyde  (cytosol)
   Genes: bin77.fa_assembly.RAST.CDS.755 and bin77.fa_assembly.RAST.CDS.755_mRNA

Genes: bin77.fa_assembly.RAST.CDS.1373, bin77.fa_assembly.RAST.CDS.1238, bin77.fa_assembly.RAST.CDS.1384_mRNA, bin77.fa_assembly.RAST.CDS.1384, bin77.fa_assembly.RAST.CDS.648_mRNA, bin77.fa_assembly.RAST.CDS.383_mRNA, bin77.fa_assembly.RAST.CDS.383, bin77.fa_assembly.RAST.CDS.648, bin77.fa_assembly.RAST.CDS.1360_mRNA, bin77.fa_assembly.RAST.CDS.1360, bin77.fa_assembly.RAST.CDS.204_mRNA, bin77.fa_assembly.RAST.CDS.204, bin77.fa_assembly.RAST.CDS.522, bin77.fa_assembly.RAST.CDS.522_mRNA, bin77.fa_assembly.RAST.CDS.1824, bin77.fa_assembly.RAST.CDS.184, bin77.fa_assembly.RAST.CDS.1824_mRNA, bin77.fa_assembly.RAST.CDS.184_mRNA, bin77.fa_assembly.RAST.CDS.996, bin77.fa_assembly.RAST.CDS.996_mRNA, bin77.fa_assembly.RAST.CDS.1225, bin77.fa_assembly.RAST.CDS.1830, bin77.fa_assembly.RAST.CDS.1830_mRNA, bin77.fa_assembly.RAST.CDS.141, bin77.fa_assembly.RAST.CDS.141_mRNA, bin77.fa_assembly.RAST.CDS.755, bin77.fa_assembly.RAST.CDS.755_mRNA, bin77.fa_assembly.RAST.CDS.1224_mRNA, bin77.fa_assembly.RAST.CDS.1224

Subsystem: Glycine, serine and threonine metabolism